blankName (saracardoso/Metabolic_Models): Xenobiotics metabolism
Organism: Homo sapiens
122 reactions and 98 genes.

- benzo[a]pyrene + H+ + NADPH + O2 → benzo[a]pyrene-9,10-oxide + H2O + NADP+ in the cytosol. MAR06992 (EC 1.14.14.1), encoded by CYP3A43 or CYP3A5 or CYP2C18 or CYP1B1 or CYP2C9 or CYP2C8 or CYP1A1 or CYP3A4 or CYP3A7 or CYP2C19 or CYP3A7-CYP3A51P.
- benzo[a]pyrene-9,10-oxide → 9-hydroxybenzo[a]pyrene in the cytosol. MAR06997, no gene assigned.
- 9-hydroxybenzo[a]pyrene + H+ + NADPH + O2 → 9-hydroxybenzo[a]pyrene-4,5-oxide + H2O + NADP+ in the cytosol. MAR07000 (EC 1.14.14.1), encoded by CYP3A43 or CYP3A5 or CYP2C18 or CYP1B1 or CYP2C9 or CYP2C8 or CYP1A1 or CYP3A4 or CYP3A7 or CYP2C19 or CYP3A7-CYP3A51P.
- benzo[a]pyrene + H+ + NADPH + O2 → benzo[a]pyrene-7,8-oxide + H2O + NADP+ in the cytosol. MAR06993 (EC 1.14.14.1), encoded by CYP3A43 or CYP3A5 or CYP2C18 or CYP1B1 or CYP2C9 or CYP2C8 or CYP1A1 or CYP3A4 or CYP3A7 or CYP2C19 or CYP3A7-CYP3A51P.
- benzo[a]pyrene-7,8-oxide + H2O ⇌ benzo[a]pyrene-7,8-diol in the cytosol. MAR06996 (EC 3.3.2.9), encoded by EPHX1.
- benzo[a]pyrene-7,8-diol + GSH + H+ → 7,8-dihydro-7-hydroxy-8-S-glutathionyl-benzo[a]pyrene + H2O in the cytosol. MAR06998 (EC 2.5.1.18), encoded by MGST1 or GSTO2 or GSTP1 or MGST2 or GSTT2 or GSTM1 or GSTM5 or GSTM3 or MGST3 or GSTO1 or GSTM4 or GSTA4 or GSTA3 or GSTA5 or GSTK1 or GSTM2 or GSTA1 or GSTA2.
- benzo[a]pyrene-7,8-diol + H+ + NADPH + O2 → benzo[a]pyrene-7,8-dihydrodiol-9,10-oxide + H2O + NADP+ in the cytosol. MAR06999 (EC 1.14.14.1), encoded by CYP3A43 or CYP3A5 or CYP2C18 or CYP1B1 or CYP2C9 or CYP2C8 or CYP1A1 or CYP3A4 or CYP3A7 or CYP2C19 or CYP3A7-CYP3A51P.
- benzo[a]pyrene + H+ + NADPH + O2 → benzo[a]pyrene-4,5-oxide + H2O + NADP+ in the cytosol. MAR06994 (EC 1.14.14.1), encoded by CYP3A43 or CYP3A5 or CYP2C18 or CYP1B1 or CYP2C9 or CYP2C8 or CYP1A1 or CYP3A4 or CYP3A7 or CYP2C19 or CYP3A7-CYP3A51P.
- 4,5-dihydro-4-hydroxy-5-S-glutathionyl-benzo[a]pyrene ⇌ benzo[a]pyrene-4,5-oxide + GSH + H+ in the cytosol. MAR06995 (EC 2.5.1.18), encoded by MGST1 or GSTO2 or GSTP1 or MGST2 or GSTT2 or GSTM1 or GSTM5 or GSTM3 or MGST3 or GSTO1 or GSTM4 or GSTA4 or GSTA3 or GSTA5 or GSTK1 or GSTM2 or GSTA1 or GSTA2.
- (1R,2S)-naphthalene 1,2-oxide + GSH → (1R)-hydroxy-(2R)-glutathionyl-1,2-dihydronaphthalene + H+ in the cytosol. MAR07003 (EC 2.5.1.18), encoded by MGST1 or GSTO2 or GSTP1 or MGST2 or GSTT2 or GSTM1 or GSTM5 or GSTM3 or MGST3 or GSTO1 or GSTM4 or GSTA4 or GSTA3 or GSTA5 or GSTK1 or GSTM2 or GSTA1 or GSTA2.
- (1S,2R)-naphthalene 1,2-oxide + GSH → (1S)-hydroxy-(2S)-glutathionyl-1,2-dihydronaphthalene + H+ in the cytosol. MAR07013 (EC 2.5.1.18), encoded by MGST1 or GSTO2 or GSTP1 or MGST2 or GSTT2 or GSTM1 or GSTM5 or GSTM3 or MGST3 or GSTO1 or GSTM4 or GSTA4 or GSTA3 or GSTA5 or GSTK1 or GSTM2 or GSTA1 or GSTA2.
- aflatoxin B1-exo-8,9-epoxide + GSH + H+ → aflatoxin B1-exo-8,9-epoxide-GSH in the cytosol. MAR07022 (EC 2.5.1.18), encoded by MGST1 or GSTO2 or GSTP1 or MGST2 or GSTT2 or GSTM1 or GSTM5 or GSTM3 or MGST3 or GSTO1 or GSTM4 or GSTA4 or GSTA3 or GSTA5 or GSTK1 or GSTM2 or GSTA1 or GSTA2.
- GSH + trichloroethene → hydrochloride + S-(1,2-dichlorovinyl)glutathione in the cytosol. MAR07029 (EC 2.5.1.18), encoded by MGST1 or GSTO2 or GSTP1 or MGST2 or GSTT2 or GSTM1 or GSTM5 or GSTM3 or MGST3 or GSTO1 or GSTM4 or GSTA4 or GSTA3 or GSTA5 or GSTK1 or GSTM2 or GSTA1 or GSTA2.
- bromobenzene-3,4-oxide + GSH + H+ → 3,4-dihydro-3-hydroxy-4-S-glutathionyl bromobenzene in the cytosol. MAR07041 (EC 2.5.1.18), encoded by MGST1 or GSTO2 or GSTP1 or MGST2 or GSTT2 or GSTM1 or GSTM5 or GSTM3 or MGST3 or GSTO1 or GSTM4 or GSTA4 or GSTA3 or GSTA5 or GSTK1 or GSTM2 or GSTA1 or GSTA2.
- bromobenzene-2,3-oxide + GSH + H+ → 2,3-dihydro-2-S-glutathionyl-3-hydroxy bromobenzene in the cytosol. MAR07050 (EC 2.5.1.18), encoded by MGST1 or GSTO2 or GSTP1 or MGST2 or GSTT2 or GSTM1 or GSTM5 or GSTM3 or MGST3 or GSTO1 or GSTM4 or GSTA4 or GSTA3 or GSTA5 or GSTK1 or GSTM2 or GSTA1 or GSTA2.
- 1-nitronaphthalene-5,6-oxide + GSH + H+ → 1-nitro-5-hydroxy-6-glutathionyl-5,6-dihydronaphthalene in the cytosol. MAR07079 (EC 2.5.1.18), encoded by MGST1 or GSTO2 or GSTP1 or MGST2 or GSTT2 or GSTM1 or GSTM5 or GSTM3 or MGST3 or GSTO1 or GSTM4 or GSTA4 or GSTA3 or GSTA5 or GSTK1 or GSTM2 or GSTA1 or GSTA2.
- 1-nitronaphthalene-5,6-oxide + GSH + H+ → 1-nitro-5-glutathionyl-6-hydroxy-5,6-dihydronaphthalene in the cytosol. MAR07080 (EC 2.5.1.18), encoded by MGST1 or GSTO2 or GSTP1 or MGST2 or GSTT2 or GSTM1 or GSTM5 or GSTM3 or MGST3 or GSTO1 or GSTM4 or GSTA4 or GSTA3 or GSTA5 or GSTK1 or GSTM2 or GSTA1 or GSTA2.
- 1-nitronaphthalene-7,8-oxide + GSH + H+ → 1-nitro-7-hydroxy-8-glutathionyl-7,8-dihydronaphthalene in the cytosol. MAR07083 (EC 2.5.1.18), encoded by MGST1 or GSTO2 or GSTP1 or MGST2 or GSTT2 or GSTM1 or GSTM5 or GSTM3 or MGST3 or GSTO1 or GSTM4 or GSTA4 or GSTA3 or GSTA5 or GSTK1 or GSTM2 or GSTA1 or GSTA2.
- 1-nitronaphthalene-7,8-oxide + GSH + H+ → 1-nitro-7-glutathionyl-8-hydroxy-7,8-dihydronaphthalene in the cytosol. MAR07084 (EC 2.5.1.18), encoded by MGST1 or GSTO2 or GSTP1 or MGST2 or GSTT2 or GSTM1 or GSTM5 or GSTM3 or MGST3 or GSTO1 or GSTM4 or GSTA4 or GSTA3 or GSTA5 or GSTK1 or GSTM2 or GSTA1 or GSTA2.
- 2,2-dichloroacetaldehyde + GSH + H+ → S-(2,2-dichloro-1-hydroxy)ethyl glutathione in the cytosol. MAR07089 (EC 2.5.1.18), encoded by MGST1 or GSTO2 or GSTP1 or MGST2 or GSTT2 or GSTM1 or GSTM5 or GSTM3 or MGST3 or GSTO1 or GSTM4 or GSTA4 or GSTA3 or GSTA5 or GSTK1 or GSTM2 or GSTA1 or GSTA2.
- 2-bromoacetaldehyde + GSH → 2 H+ + hydrobromic acid + S-(formylmethyl)glutathione in the cytosol. MAR07100 (EC 2.5.1.18), encoded by MGST1 or GSTO2 or GSTP1 or MGST2 or GSTT2 or GSTM1 or GSTM5 or GSTM3 or MGST3 or GSTO1 or GSTM4 or GSTA4 or GSTA3 or GSTA5 or GSTK1 or GSTM2 or GSTA1 or GSTA2.
- 3 H+ + S-(formylmethyl)glutathione → S-(2-hydroxyethyl)glutathione in the cytosol. MAR07106, no gene assigned.
- 1,2-dibromoethane + GSH → glutathione episulfonium ion + 2 H+ + 2 hydrobromic acid in the cytosol. MAR07103, encoded by MGST1 or GSTO2 or GSTP1 or MGST2 or GSTT2 or GSTT2B or GSTM1 or GSTM5 or GSTM3 or MGST3 or GSTO1 or GSTM4 or GSTA4 or GSTA3 or GSTA5 or GSTK1 or GSTM2 or GSTA1 or GSTA2. Closed in the default model.
- glutathione episulfonium ion + H2O → S-(2-hydroxyethyl)glutathione in the cytosol. MAR07104, no gene assigned. Closed in the default model.
- H+ + NADPH + naphthalene + O2 → (1R,2S)-naphthalene 1,2-oxide + H2O + NADP+ in the cytosol. MAR07001 (EC 1.14.14.1), encoded by CYP3A43 or CYP3A5 or CYP2C18 or CYP1B1 or CYP2C9 or CYP2C8 or CYP1A1 or CYP3A4 or CYP3A7 or CYP2C19 or CYP3A7-CYP3A51P. Closed in the default model.
- (1R,2S)-naphthalene 1,2-oxide + H2O → 1,2-dihydronaphthalene-1,2-diol in the cytosol. MAR07004 (EC 3.3.2.9), encoded by EPHX1.
- 1,2-dihydronaphthalene-1,2-diol + NADP+ → H+ + NADPH + naphthalene-1,2-diol in the cytosol. MAR07005 (EC 1.3.1.20), encoded by DHDH or AKR1C2 or AKR1C1 or AKR1C3 or AKR1C4.
- naphthalene-1,2-diol → 1,2-naphthoquinone + 2 H+ in the cytosol. MAR07006, no gene assigned.
- 1,2-dihydronaphthalene-1,2-diol + H+ + NADPH + O2 → 1,2-dihydroxy-3,4-epoxy-1,2,3,4-tetrahydronaphthalene + H2O + NADP+ in the cytosol. MAR07007, no gene assigned.
- (1R,2S)-naphthalene 1,2-oxide → 1-naphthol in the cytosol. MAR07008, no gene assigned.
- 1-naphthol + H+ + NADPH + O2 → 1,4-dihydroxynaphthalene + H2O + NADP+ in the cytosol. MAR07009, no gene assigned.
- 1,4-dihydroxynaphthalene → 1,4-naphthoquinone + 2 H+ in the cytosol. MAR07010, no gene assigned.
- (1R,2S)-naphthalene 1,2-oxide → 2-naphthol in the cytosol. MAR07011, no gene assigned. Closed in the default model.
- 2-naphthol + H+ + NADPH + O2 → H2O + NADP+ + naphthalene-1,2-diol in the cytosol. MAR07012, no gene assigned. Closed in the default model.
- H+ + NADPH + naphthalene + O2 → (1S,2R)-naphthalene 1,2-oxide + H2O + NADP+ in the cytosol. MAR07002 (EC 1.14.14.1), encoded by CYP3A43 or CYP3A5 or CYP2C18 or CYP1B1 or CYP2C9 or CYP2C8 or CYP1A1 or CYP3A4 or CYP3A7 or CYP2C19 or CYP3A7-CYP3A51P.
- (1S,2R)-naphthalene 1,2-oxide + H2O → 1,2-dihydronaphthalene-1,2-diol in the cytosol. MAR07014 (EC 3.3.2.9), encoded by EPHX1.
- (1S,2R)-naphthalene 1,2-oxide → 1-naphthol in the cytosol. MAR07015, no gene assigned. Closed in the default model.
- (1S,2R)-naphthalene 1,2-oxide → 2-naphthol in the cytosol. MAR07016, no gene assigned. Closed in the default model.
- aflatoxin B1 + H+ + NADPH + O2 → aflatoxin Q1 + H2O + NADP+ in the cytosol. MAR07017 (EC 1.14.14.1), encoded by CYP3A43 or CYP3A5 or CYP2C18 or CYP1B1 or CYP2C9 or CYP2C8 or CYP1A1 or CYP3A4 or CYP3A7 or CYP2C19.
- aflatoxin B1 + H+ + NADPH + O2 → aflatoxin M1 + H2O + NADP+ in the cytosol. MAR07018 (EC 1.14.14.1), encoded by CYP1A2.
- aflatoxin M1 + H+ + NADPH + O2 ⇌ aflatoxin M1-8,9-epoxide + H2O + NADP+ in the cytosol. MAR07019 (EC 1.14.14.1), encoded by CYP3A43 or CYP3A5 or CYP2C18 or CYP1B1 or CYP2C9 or CYP2C8 or CYP1A1 or CYP3A4 or CYP3A7 or CYP2C19.
- aflatoxin B1 + H+ + NADPH + O2 → aflatoxin B1-endo-8,9-epoxide + H2O + NADP+ in the cytosol. MAR07020 (EC 1.14.14.1), encoded by CYP1A2.
- aflatoxin B1 + H+ + NADPH + O2 → aflatoxin B1-exo-8,9-epoxide + H2O + NADP+ in the cytosol. MAR07021 (EC 1.14.14.1), encoded by CYP3A43 or CYP3A5 or CYP2C18 or CYP1B1 or CYP2C9 or CYP2C8 or CYP1A1 or CYP3A4 or CYP3A7 or CYP2C19 or CYP3A7-CYP3A51P. Closed in the default model.
- aflatoxin B1-exo-8,9-epoxide + H2O → aflatoxin B1 diol in the cytosol. MAR07023 (EC 3.3.2.9), encoded by EPHX1.
- aflatoxin B1 diol → aflatoxin B1 dialdehyde + H+ in the cytosol. MAR07024, no gene assigned.
- aflatoxin B1 dialdehyde + 2 H+ → 1,2,3,4-tetrahydro-alpha,7-dihydroxy-beta-(hydroxymethyl)-9-methoxy-3,4-dioxocyclopenta[c][1]benzopyran-6-propanal in the cytosol. MAR07025 (EC 1.1.1.11), encoded by AKR7A2 or AKR7A3.
- 1,2,3,4-tetrahydro-alpha,7-dihydroxy-beta-(hydroxymethyl)-9-methoxy-3,4-dioxocyclopenta[c][1]benzopyran-6-propanal + 3 H+ → 6-[2,3-dihydroxy-1-(hydroxymethyl)propyl]-1,2-dihydro-7-hydroxy-9-methoxy-cyclopenta[c][1]benzopyran-3,4-dione in the cytosol. MAR07026 (EC 1.1.1.11), encoded by AKR7A2 or AKR7A3.
- aflatoxin B1 dialdehyde + 2 H+ → alpha-(1,2-dihydroxyethyl)-1,2,3,4-tetrahydro-7-hydroxy-9-methoxy-3,4-dioxocyclopenta[c][1]benzopyran-6-acetaldehyde in the cytosol. MAR07027 (EC 1.1.1.11), encoded by AKR7A2 or AKR7A3. Closed in the default model.
- alpha-(1,2-dihydroxyethyl)-1,2,3,4-tetrahydro-7-hydroxy-9-methoxy-3,4-dioxocyclopenta[c][1]benzopyran-6-acetaldehyde + 3 H+ → 6-[2,3-dihydroxy-1-(hydroxymethyl)propyl]-1,2-dihydro-7-hydroxy-9-methoxy-cyclopenta[c][1]benzopyran-3,4-dione in the cytosol. MAR07028 (EC 1.1.1.11), encoded by AKR7A2 or AKR7A3. Closed in the default model.
- H+ + NADPH + O2 + trichloroethene → H2O + NADP+ + TAG epoxide in the cytosol. MAR07030 (EC 1.14.14.1), encoded by CYP3A43 or CYP3A5 or CYP2C18 or CYP1B1 or CYP2C9 or CYP2C8 or CYP1A1 or CYP3A4 or CYP3A7 or CYP2C19 or CYP3A7-CYP3A51P.
- TAG epoxide → dichloroacetyl chloride in the cytosol. MAR07031, no gene assigned.
- dichloroacetyl chloride + 2 NADPH + O2 → chloride + dichloroacetate + H2O + 2 NADP+ in the cytosol. MAR07032, no gene assigned.
- H+ + NADPH + O2 + trichloroethene → chloral + H2O + NADP+ in the cytosol. MAR07033 (EC 1.14.14.1), encoded by CYP3A43 or CYP3A5 or CYP2C18 or CYP1B1 or CYP2C9 or CYP2C8 or CYP1A1 or CYP3A4 or CYP3A7 or CYP2C19 or CYP3A7-CYP3A51P.
- chloral + H2O → chloral hydrate in the cytosol. MAR07034, no gene assigned.
- chloral hydrate + NAD+ → 2 H+ + NADH + trichloroacetate in the cytosol. MAR07035 (EC 1.2.1.5), encoded by ALDH3B1 or ALDH3A1 or ALDH3B2 or ALDH1A3. Closed in the default model.
- NADPH + trichloroacetate → chloride + dichloroacetate + NADP+ in the cytosol. MAR07037, no gene assigned. Closed in the default model.
- chloral hydrate + H+ + NADH → H2O + NAD+ + trichloroethanol in the cytosol. MAR07038 (EC 1.1.1.1), encoded by ADHFE1 or ADH6 or ADH1A or ADH7 or ADH1B or ADH5 or ADH4 or ADH1C.
- H+ + 2 NADPH + 2 O2 + trichloroethanol → 3 H2O + 2 NADP+ + trichloroacetate in the cytosol. MAR07036 (EC 1.14.14.1), encoded by CYP3A43 or CYP3A5 or CYP2C18 or CYP1B1 or CYP2C9 or CYP2C8 or CYP1A1 or CYP3A4 or CYP3A7 or CYP2C19 or CYP3A7-CYP3A51P. Closed in the default model.
- trichloroethanol + UDP-glucuronate → H+ + trichloroethanol glucuronide + UDP in the cytosol. MAR07039 (EC 2.4.1.17), encoded by UGT2B10 or UGT2A3 or UGT2B28 or UGT3A1 or UGT2B4 or UGT1A6 or UGT3A2 or UGT2B7 or UGT2A1 or UGT2B15 or UGT2B17 or UGT2B11 or UGT1A5 or UGT1A9 or UGT1A1 or UGT1A8 or UGT1A10 or UGT1A3 or UGT1A7 or UGT1A4.
- bromobenzene + H+ + NADPH + O2 → bromobenzene-3,4-oxide + H2O + NADP+ in the cytosol. MAR07040 (EC 1.14.14.1), encoded by CYP3A43 or CYP3A5 or CYP2C18 or CYP1B1 or CYP2C9 or CYP2C8 or CYP1A1 or CYP3A4 or CYP3A7 or CYP2C19 or CYP3A7-CYP3A51P.
- bromobenzene-3,4-oxide + H2O → bromobenzene-3,4-dihydrodiol in the cytosol. MAR07042 (EC 3.3.2.9), encoded by EPHX1.
- bromobenzene-3,4-dihydrodiol → 4-bromocatechol + 2 H+ in the cytosol. MAR07047, no gene assigned.
- 4-bromocatechol → 4-bromo-3,5-cyclohexadiene-1,2-dione + 2 H+ in the cytosol. MAR07046, no gene assigned.
- bromobenzene-3,4-oxide → 4-bromophenol in the cytosol. MAR07043, no gene assigned. Closed in the default model.
- 4-bromophenol + H+ + NADPH + O2 → 4-bromophenol-2,3-epoxide + H2O + NADP+ in the cytosol. MAR07044 (EC 1.14.14.1), encoded by CYP2E1. Closed in the default model.
- 4-bromophenol-2,3-epoxide → 4-bromocatechol in the cytosol. MAR07045, no gene assigned. Closed in the default model.
- bromobenzene + H+ + NADPH + O2 ⇌ bromobenzene-2,3-oxide + H2O + NADP+ in the cytosol. MAR07048 (EC 1.14.14.1), encoded by CYP3A43 or CYP3A5 or CYP2C18 or CYP1B1 or CYP2C9 or CYP2C8 or CYP1A1 or CYP3A4 or CYP3A7 or CYP2C19 or CYP3A7-CYP3A51P.
- 2-bromophenol ⇌ bromobenzene-2,3-oxide in the cytosol. MAR07049, no gene assigned.
- 7,12-dimethylbenz[a]anthracene + H+ + NADPH + O2 → 1a,11b-dihydro-4,9-dimethylbenz[a]anthra[3,4-b]oxirene + H2O + NADP+ in the cytosol. MAR07052 (EC 1.14.14.1), encoded by CYP1B1.
- 1a,11b-dihydro-4,9-dimethylbenz[a]anthra[3,4-b]oxirene + H2O → trans-3,4-dihydro-3,4-dihydroxy-7,12-dimethylbenz[a]anthracene in the cytosol. MAR07055 (EC 3.3.2.9), encoded by EPHX1.
- H+ + NADPH + O2 + trans-3,4-dihydro-3,4-dihydroxy-7,12-dimethylbenz[a]anthracene → (1aalpha,2beta,3alpha,11calpha)-1a,2,3,11c-tetrahydro-6,11-dimethylbenzo[6,7]phenanthro[3,4-b]oxirene-2,3-diol + H2O + NADP+ in the cytosol. MAR07056 (EC 1.14.14.1), encoded by CYP3A43 or CYP3A5 or CYP2C18 or CYP1B1 or CYP2C9 or CYP2C8 or CYP1A1 or CYP3A4 or CYP3A7 or CYP2C19 or CYP3A7-CYP3A51P.
- 7,12-dimethylbenz[a]anthracene + H+ + NADPH + O2 → 7-hydroxymethyl-12-methylbenz[a]anthracene + H2O + NADP+ in the cytosol. MAR07053 (EC 1.14.14.1), encoded by CYP3A43 or CYP3A5 or CYP2C18 or CYP1B1 or CYP2C9 or CYP2C8 or CYP1A1 or CYP3A4 or CYP3A7 or CYP2C19.
- 7-hydroxymethyl-12-methylbenz[a]anthracene + PAPS → 7-hydroxymethyl-12-methylbenz[a]anthracene sulfate + PAP in the cytosol. MAR07057 (EC 2.8.2.14), encoded by SULT2A1.
- 7,12-dimethylbenz[a]anthracene + H+ + NADPH + O2 → 7,12-dimethylbenz[a]anthracene 5,6-oxide + H2O + NADP+ in the cytosol. MAR07054 (EC 1.14.14.1), encoded by CYP3A43 or CYP3A5 or CYP2C18 or CYP1B1 or CYP2C9 or CYP2C8 or CYP1A1 or CYP3A4 or CYP3A7 or CYP2C19 or CYP3A7-CYP3A51P.
- 7,12-dimethylbenz[a]anthracene 5,6-oxide + H2O → trans-5,6-dihydro-5,6-dihydroxy-7,12-dimethylbenz[a]anthracene in the cytosol. MAR07058 (EC 3.3.2.9), encoded by EPHX1.
- 4-(n-nitrosomethylamino)-1-(3-pyridyl)-1-butanone + H+ + NADPH → 4-(methylnitrosamino)-1-(3-pyridyl)-1-butanol + NADP+ in the cytosol. MAR07059 (EC 1.1.1.146, 1.1.1.184, 1.3.1.20), encoded by DHDH or HSD11B1 or AKR1C2 or CBR1 or CBR3 or AKR1C1 or AKR1C3 or AKR1C4.
- 4-(methylnitrosamino)-1-(3-pyridyl)-1-butanol + H+ + NADPH + O2 → 1-(methylnitrosoamino)-4-(3-pyridinyl)-1,4-butanediol + H2O + NADP+ in the cytosol. MAR07063, encoded by CYP2A13.
- 1-(methylnitrosoamino)-4-(3-pyridinyl)-1,4-butanediol → 5-(3-pyridyl)-2-hydroxytetrahydrofuran + N-nitrosomethanamine in the cytosol. MAR07073, no gene assigned.
- 5-(3-pyridyl)-2-hydroxytetrahydrofuran + NADPH + O2 → gamma-hydroxy-3-pyridinebutanoate + H2O + NADP+ in the cytosol. MAR07074, no gene assigned.
- 4-(methylnitrosamino)-1-(3-pyridyl)-1-butanol + H+ + NADPH + O2 → alpha-[3-[(hydroxymethyl)nitrosoamino]propyl]-3-pyridinemethanol + H2O + NADP+ in the cytosol. MAR07064, encoded by CYP2A13. Closed in the default model.
- alpha-[3-[(hydroxymethyl)nitrosoamino]propyl]-3-pyridinemethanol → alpha-[3-(nitrosoamino)propyl]-3-pyridinemethanol + formaldehyde in the cytosol. MAR07077, no gene assigned. Closed in the default model.
- alpha-[3-(nitrosoamino)propyl]-3-pyridinemethanol → 1-(3-pyridinyl)-1,4-butanediol + nitrogen in the cytosol. MAR07075, no gene assigned. Closed in the default model.
- 1-(3-pyridinyl)-1,4-butanediol + NADPH + O2 → gamma-hydroxy-3-pyridinebutanoate + 2 H+ + H2O + NADP+ in the cytosol. MAR07076, no gene assigned. Closed in the default model.
- 4-(methylnitrosamino)-1-(3-pyridyl)-1-butanol + UDP-glucuronate → 4-(methylnitrosamino)-1-(3-pyridyl)-1-butanol glucuronide + UDP in the cytosol. MAR07065 (EC 2.4.1.17), encoded by UGT2B10 or UGT2A3 or UGT2B28 or UGT3A1 or UGT2B4 or UGT1A6 or UGT3A2 or UGT2B7 or UGT2A1 or UGT2B15 or UGT2B17 or UGT2B11 or UGT1A5 or UGT1A9 or UGT1A1 or UGT1A8 or UGT1A10 or UGT1A3 or UGT1A7 or UGT1A4.
- 4-(methylnitrosamino)-1-(3-pyridyl)-1-butanol + UDP-glucuronate → NNAL-N-glucuronide + UDP in the cytosol. MAR07066 (EC 2.4.1.17), encoded by UGT2B10 or UGT2A3 or UGT2B28 or UGT3A1 or UGT2B4 or UGT1A6 or UGT3A2 or UGT2B7 or UGT2A1 or UGT2B15 or UGT2B17 or UGT2B11 or UGT1A5 or UGT1A9 or UGT1A1 or UGT1A8 or UGT1A10 or UGT1A3 or UGT1A7 or UGT1A4.
- 4-(methylnitrosamino)-1-(3-pyridyl)-1-butanol + H+ + NADPH + O2 → 4-(methylnitrosamino)-1-(3-pyridyl-N-oxide)-1-butanol + H2O + NADP+ in the cytosol. MAR07067, no gene assigned.
- 4-(n-nitrosomethylamino)-1-(3-pyridyl)-1-butanone + H+ + NADPH + O2 → 4-[(hydroxymethyl)nitrosoamino]-1-(3-pyridinyl)-1-butanone + H2O + NADP+ in the cytosol. MAR07060 (EC 1.14.14.1), encoded by CYP3A43 or CYP3A5 or CYP2C18 or CYP1B1 or CYP2C9 or CYP2C8 or CYP1A1 or CYP3A4 or CYP3A7 or CYP2C19 or CYP3A7-CYP3A51P.
- 4-[(hydroxymethyl)nitrosoamino]-1-(3-pyridinyl)-1-butanone → 4-(nitrosoamino)-1-(3-pyridinyl)-1-butanone + formaldehyde in the cytosol. MAR07068, no gene assigned.
- 4-(nitrosoamino)-1-(3-pyridinyl)-1-butanone → 4-hydroxy-1-(3-pyridinyl)-1-butanone + nitrogen in the cytosol. MAR07069, no gene assigned.
- 4-hydroxy-1-(3-pyridinyl)-1-butanone + NADPH + O2 → 3-succinoylpyridine + H+ + H2O + NADP+ in the cytosol. MAR07070, no gene assigned.
- 4-(n-nitrosomethylamino)-1-(3-pyridyl)-1-butanone + H+ + NADPH + O2 → 4-hydroxy-4-(methylnitrosoamino)-1-(3-pyridinyl)-1-butanone + H2O + NADP+ in the cytosol. MAR07061 (EC 1.14.14.1), encoded by CYP2D6 or CYP2E1 or CYP2A13 or CYP2A7 or CYP2A6. Closed in the default model.
- 4-hydroxy-4-(methylnitrosoamino)-1-(3-pyridinyl)-1-butanone → 4-oxo-1-(3-pyridyl)-1-butanone + N-nitrosomethanamine in the cytosol. MAR07071, no gene assigned. Closed in the default model.
- 4-oxo-1-(3-pyridyl)-1-butanone + H+ + NADPH + O2 → 3-succinoylpyridine + H2O + NADP+ in the cytosol. MAR07072, no gene assigned. Closed in the default model.
- 4-(n-nitrosomethylamino)-1-(3-pyridyl)-1-butanone + H+ + NADPH + O2 → 4-(methylnitrosamino)-1-(1-oxido-3-pyridinyl)-1-butanone + H2O + NADP+ in the cytosol. MAR07062, no gene assigned.
- 1-nitronaphthalene + 2 H+ + NADPH + O2 → 1-nitronaphthalene-5,6-oxide + H2O + NADP+ in the cytosol. MAR07078 (EC 1.14.14.1), encoded by CYP3A43 or CYP3A5 or CYP2C18 or CYP1B1 or CYP2C9 or CYP2C8 or CYP1A1 or CYP3A4 or CYP3A7 or CYP2C19 or CYP3A7-CYP3A51P.
- 1-nitronaphthalene-5,6-oxide + H2O → 1-nitro-5,6-dihydroxy-dihydronaphthalene in the cytosol. MAR07081 (EC 3.3.2.9), encoded by EPHX1.
- 1-nitronaphthalene + 2 H+ + NADPH + O2 → 1-nitronaphthalene-7,8-oxide + H2O + NADP+ in the cytosol. MAR07082 (EC 1.14.14.1), encoded by CYP3A43 or CYP3A5 or CYP2C18 or CYP1B1 or CYP2C9 or CYP2C8 or CYP1A1 or CYP3A4 or CYP3A7 or CYP2C19 or CYP3A7-CYP3A51P.
- 1-nitronaphthalene + 3 H+ → 1-nitrosonaphthalene + H2O in the cytosol. MAR07085, no gene assigned.
- 1-nitrosonaphthalene + 2 H+ → N-hydroxy-1-aminonaphthalene in the cytosol. MAR07086, no gene assigned.
- 2 H+ + N-hydroxy-1-aminonaphthalene → 1-naphthylamine + H2O in the cytosol. MAR07087, no gene assigned.
- 1,1-dichloroethylene + H+ + NADPH + O2 → 2,2-dichloroacetaldehyde + H2O + NADP+ in the cytosol. MAR07088 (EC 1.14.14.1), encoded by CYP3A43 or CYP3A5 or CYP2C18 or CYP1B1 or CYP2C9 or CYP2C8 or CYP1A1 or CYP3A4 or CYP3A7 or CYP2C19 or CYP3A7-CYP3A51P.
- 2,2-dichloroacetaldehyde + H2O → 2,2-dichloro-1,1-ethanediol in the cytosol. MAR07090, no gene assigned.
- 1,2-dibromoethane + NADPH + O2 → 2-bromoacetaldehyde + H2O + hydrobromic acid + NADP+ in the cytosol. MAR07099 (EC 1.14.14.1), encoded by CYP2E1.
- PAPS + PNP → 4-nitrophenyl-sulfate + H+ + PAP in the cytosol. MAR07688 (EC 2.8.2.1), encoded by SULT1A1 or SULT1A2 or SULT1A4 or SULT1A3. Closed in the default model.
- debrisoquin + H+ + NADPH + O2 → 4-hydroxy-debrisoquine + H2O + NADP+ in the cytosol. MAR08032 (EC 1.14.13.-), encoded by CYP2C9 or CYP2C19.
- H+ + NADPH + O2 + PNP → 4-nitrocatechol + H2O + NADP+ in the cytosol. MAR08034 (EC 1.14.13.-), encoded by CYP2E1. Closed in the default model.
- H+ + lauric acid + NADPH + O2 → 12-hydroxydodecanoic acid + H2O + NADP+ in the cytosol. MAR08036 (EC 1.14.15.3), encoded by CYP4A22 or CYP4A11.
- H+ + myristic acid + NADPH + O2 → 14-hydroxytetradecanoic acid + H2O + NADP+ in the cytosol. MAR08037 (EC 1.14.15.3), encoded by CYP4A22 or CYP4A11. Closed in the default model.
- H+ + NADPH + O2 + palmitate → 16-hydroxyhexadecanoic acid + H2O + NADP+ in the cytosol. MAR08038 (EC 1.14.15.3), encoded by CYP4A22 or CYP4A11.
- coumarin + H+ + NADPH + O2 → H2O + NADP+ + umbelliferone in the cytosol. MAR08040 (EC 1.14.14.1), encoded by CYP2A13 or CYP2A7 or CYP2A6. Closed in the default model.
- antipyrine + H+ + NADPH + 0.5 O2 → edaravone + methanol + NADP+ in the cytosol. MAR08043 (EC 1.14.14.1), encoded by CYP2C18.
- H+ + NADPH + O2 + omeprazole → 5-hydroxy-omeprazole + H2O + NADP+ in the cytosol. MAR08046 (EC 1.14.13.-), encoded by CYP2C19.
- H+ + NADPH + O2 + paclitaxel → 6-hydroxypaclitaxel + H2O + NADP+ in the cytosol. MAR08049 (EC 1.14.14.1), encoded by CYP2C8. Closed in the default model.
- H+ + NADPH + O2 + tolbutamide → 4-hydroxy-tolbutamide + H2O + NADP+ in the cytosol. MAR08052 (EC 1.14.13.-), encoded by CYP2C9. Closed in the default model.
- H+ + NADPH + nifedipine + O2 → H2O + hydroxy-nifedipine + NADP+ in the cytosol. MAR08055 (EC 1.14.13.32), encoded by CYP3A4. Closed in the default model.
- ebastine + H+ + NADPH + O2 → H2O + hydroxylated-ebastine + NADP+ in the endoplasmic reticulum. MAR08059 (EC 1.14.14.1), encoded by CYP4F12. Closed in the default model.
- H+ + limonene + NADPH + O2 → (-)-trans-carveol + H2O + NADP+ in the cytosol. MAR08596 (EC 1.14.13.80), encoded by CYP2C9 or CYP2C19.
- H+ + limonene + NADPH + O2 → H2O + NADP+ + perillyl alcohol in the cytosol. MAR08598, encoded by CYP2C9 or CYP2C19. Closed in the default model.
- (+)-alpha-pinene + H+ + NADPH + O2 → alpha-pinene-oxide + H2O + NADP+ in the cytosol. MAR08601, encoded by CYP2C9 or CYP2C19. Closed in the default model.
- 4-nitrophenyl-phosphate + H2O → Pi + PNP in the extracellular. MAR09569 (EC 3.1.3.1, 3.1.3.2, 3.1.3.41), encoded by ALDH3B1 or ACP3 or ACP5 or ACP2 or ACP4 or ACP1 or PXYLP1 or ALPL or ACP6 or ALPP or ALPG or ALPI or ALDH1A3. PMID 11797369, 1730777, 388794. Closed in the default model.
Boundary reactions, extracellular, closed by default: lovastatin-hydroxyacid form; pitavastatin-M13.